Vitamin B6 metabolism in Staphylococcus epidermidis VCU123
Subsystem of AGORA2 Staphylococcus epidermidis VCU123, a genome-scale metabolic model of Staphylococcus epidermidis VCU123, version 2.01. It holds 8 reactions and 11 genes.

- 2-(Acetamidomethylene)succinate + 2 Water + proton → Acetate + Carbon dioxide + Ammonium + Succinic semialdehyde in the cytosol. 2-(Acetamidomethylene)succinate amidohydrolase (deaminating,decarboxylating), encoded by EQW00_RS07275 [WP_001832789.1]. MetaNetX MNXR93730.
- Water + O-Phospho-4-hydroxy-L-threonine → 4-Hydroxy-L-threonine + hydrogenphosphate in the cytosol. 4-Hydroxy-L-threonine synthase (EC 4.2.3.1), encoded by SEVCU123_RS03435 or WP_001829478.1. MetaNetX MNXR239.
- D-Erythrose 4-phosphate + Water + Nicotinamide adenine dinucleotide ⇌ 4-Phospho-D-erythronate + 2 proton + Nicotinamide adenine dinucleotide - reduced in the cytosol. Erythrose 4-phosphate dehydrogenase (EC 1.2.1.72), encoded by 904340.3.1712.peg. MetaNetX MNXR1822.
- 4-Phospho-D-erythronate + Nicotinamide adenine dinucleotide ⇌ proton + Nicotinamide adenine dinucleotide - reduced + 2-Oxo-3-hydroxy-4-phosphobutanoate in the cytosol. Erythronate 4-phosphate (4per) dehydrogenase (EC 1.1.1.290), encoded by 904340.3.1614_4.peg or 904340.3.2157_4.peg. MetaNetX MNXR4160.
- Glyceraldehyde 3-phosphate + L-glutamine + D-ribulose 5-phosphate(2-) → L-glutamate + 3 Water + proton + hydrogenphosphate + Pyridoxal 5-phosphate in the cytosol. Pyridoxine biosynthesis glutamine amidotransferase (EC 2.4.2.-), encoded by SEVCU123_RS02800 or SEVCU123_RS02795. MetaNetX MNXR79873.
- ATP + Pyridoxamine → ADP + proton + Pyridoxamine 5-phosphate in the cytosol. Pyridoxamine Kinase (EC 2.7.1.35), encoded by SEVCU123_RS03440 or WP_001829500.1. Rhea 25107; KEGG R02493; MetaNetX MNXR103357.
- ATP + Pyridoxal → ADP + proton + Pyridoxal 5-phosphate in the cytosol. Pyridoxal Kinase (EC 2.7.1.35), encoded by 904340.3.2340_12.peg. Rhea 10227; KEGG R00174; MetaNetX MNXR103361.
- ATP + Pyridoxine → ADP + proton + Pyridoxine 5-phosphate in the cytosol. Pyridoxine Kinase (EC 2.7.1.35), encoded by SEVCU123_RS03440 or WP_001829500.1. Rhea 25111; KEGG R01909; MetaNetX MNXR103362.

Genes: EQW00_RS07275, SEVCU123_RS03435, WP_001829478.1, 904340.3.1712.peg, 904340.3.1614_4.peg, 904340.3.2157_4.peg, SEVCU123_RS02800, SEVCU123_RS02795, SEVCU123_RS03440, WP_001829500.1, 904340.3.2340_12.peg